A KEGG organism pathway
Organism: Streptococcus intermedius C270 (Prokaryotes > Bacteria > Bacilli > Streptococcus)
The steps and any description are KEGG's general ones. This genome's genes are matched to them by orthology.

[Reactions]
- Propanoyl phosphate <=> Propanoyl-CoA. Propanoyl-CoA + Orthophosphate <=> Propanoyl phosphate + CoA (R00921, EC 2.3.1.8). Catalysed by phosphate acetyltransferase: pta (SII_0551).
- 2-Oxobutanoate <=> Propanoyl-CoA. 2-Oxobutanoate + CoA <=> Propanoyl-CoA + Formate (R06987, EC 2.3.1.54). Catalysed by formate C-acetyltransferase: pfl (SII_0233).
- Propanoate <=> Propanoyl phosphate. ATP + Propanoate <=> ADP + Propanoyl phosphate (R01353, EC 2.7.2.1). Catalysed by acetate kinase: ackA (SII_1653).
- Acetyl-CoA => Malonyl-CoA. ATP + Acetyl-CoA + HCO3- <=> ADP + Orthophosphate + Malonyl-CoA (R00742, EC 6.4.1.2). Catalysed by acetyl-CoA carboxylase, biotin carboxylase subunit: accC (SII_1420); acetyl-CoA carboxylase carboxyl transferase subunit alpha: accA (SII_1418); acetyl-CoA carboxylase carboxyl transferase subunit beta: accD (SII_1419); acetyl-CoA carboxylase biotin carboxyl carrier protein: accB (SII_1422).
- 2-Hydroxybutanoic acid <=> 2-Oxobutanoate. 2-Hydroxybutanoic acid + NAD+ <=> 2-Oxobutanoate + NADH + H+ (R01000, EC 1.1.1.27). Catalysed by L-lactate dehydrogenase: ldh (SII_0827).
- Hydroxyacetone => Propane-1,2-diol. Propane-1,2-diol + NAD+ <=> Hydroxyacetone + NADH + H+ (R10717, EC 1.1.1.6). Catalysed by glycerol dehydrogenase: gldA (SII_1099).
- (S)-Lactaldehyde <=> Methylglyoxal. (S)-Lactaldehyde + NAD+ <=> Methylglyoxal + NADH + H+ (R10715, EC 1.1.1.6). Catalysed by glycerol dehydrogenase: gldA.

The pathway described above: Propanoate metabolism - Streptococcus intermedius C270
KEGG pathway siu00640
Class: Metabolism > Carbohydrate metabolism
